Reactions with no subsystem in Saccharomyces cerevisiae S288C (part 53 of 154)
Subsystem of pcYeast (hongzhonglu/Unified_Yeast_GEMs_Database), a genome-scale metabolic model of Saccharomyces cerevisiae S288C. It holds 16594 reactions and 677 genes.

8503. r_0523_reverse
   6-[6-(2-aminoethylphosphoryl)-alpha-mannosyl-(1- GT 6)-2-(2-aminoethylphosphoryl)-alpha-mannosyl-(1- GT 6)-alpha-2-(2-aminoethylphosphoryl)mannosyl-(1- GT 4)-alpha-glucosaminyl]-O-acyl-1-phosphatidyl-1D-myo-inositol + diglyceride => phosphatidylethanolamine + 6-O-{alpha-D-mannosyl-(1- GT 2)-alpha-D-mannosyl-(1- GT 6)-2-O-[(2-aminoethyl)phosphoryl]-alpha-D-mannosyl-(1- GT 4)-alpha-D-glucosaminyl}-O-acyl-1-phosphatidyl-1D-myo-inositol  (endoplasmic reticulum)
   Genes: GPI11 [YDR302W]

8504. r_0520_forward
   6-O-[alpha-D-mannosyl-(1- GT 4)-alpha-D-glucosaminyl]-O-acyl-1-phosphatidyl-1D-myo-inositol + phosphatidylethanolamine => 6-O-{2-O-[(2-aminoethyl)phosphoryl]-alpha-D-mannosyl-(1- GT 4)-alpha-D-glucosaminyl}-O-acyl-1-phosphatidyl-1D-myo-inositol  (endoplasmic reticulum)
   Genes: MCD4 [YKL165C]

8505. r_0520_reverse
   6-O-{2-O-[(2-aminoethyl)phosphoryl]-alpha-D-mannosyl-(1- GT 4)-alpha-D-glucosaminyl}-O-acyl-1-phosphatidyl-1D-myo-inositol => 6-O-[alpha-D-mannosyl-(1- GT 4)-alpha-D-glucosaminyl]-O-acyl-1-phosphatidyl-1D-myo-inositol + phosphatidylethanolamine  (endoplasmic reticulum)
   Genes: MCD4 [YKL165C]

8506. r_0523_forward
   phosphatidylethanolamine + 6-O-{alpha-D-mannosyl-(1- GT 2)-alpha-D-mannosyl-(1- GT 6)-2-O-[(2-aminoethyl)phosphoryl]-alpha-D-mannosyl-(1- GT 4)-alpha-D-glucosaminyl}-O-acyl-1-phosphatidyl-1D-myo-inositol => 6-[6-(2-aminoethylphosphoryl)-alpha-mannosyl-(1- GT 6)-2-(2-aminoethylphosphoryl)-alpha-mannosyl-(1- GT 6)-alpha-2-(2-aminoethylphosphoryl)mannosyl-(1- GT 4)-alpha-glucosaminyl]-O-acyl-1-phosphatidyl-1D-myo-inositol + diglyceride  (endoplasmic reticulum)
   Genes: GPI13 [YLL031C]

8507. r_0523_reverse
   6-[6-(2-aminoethylphosphoryl)-alpha-mannosyl-(1- GT 6)-2-(2-aminoethylphosphoryl)-alpha-mannosyl-(1- GT 6)-alpha-2-(2-aminoethylphosphoryl)mannosyl-(1- GT 4)-alpha-glucosaminyl]-O-acyl-1-phosphatidyl-1D-myo-inositol + diglyceride => phosphatidylethanolamine + 6-O-{alpha-D-mannosyl-(1- GT 2)-alpha-D-mannosyl-(1- GT 6)-2-O-[(2-aminoethyl)phosphoryl]-alpha-D-mannosyl-(1- GT 4)-alpha-D-glucosaminyl}-O-acyl-1-phosphatidyl-1D-myo-inositol  (endoplasmic reticulum)
   Genes: GPI13 [YLL031C]

8508. r_0281_forward
   farnesyl diphosphate + isopentenyl diphosphate => diphosphate + geranylgeranyl diphosphate  (lipid particle)
   Genes: RER2 [YBR002C]

8509. r_0282_forward
   geranylgeranyl diphosphate + isopentenyl diphosphate => diphosphate + pentaprenyl diphosphate  (lipid particle)
   Genes: RER2 [YBR002C]

8510. r_0283_forward
   isopentenyl diphosphate + pentaprenyl diphosphate => diphosphate + hexaprenyl diphosphate  (lipid particle)
   Genes: RER2 [YBR002C]

8511. r_0284_forward
   isopentenyl diphosphate + hexaprenyl diphosphate => diphosphate + heptaprenyl diphosphate  (lipid particle)
   Genes: RER2 [YBR002C]

8512. r_0285_forward
   isopentenyl diphosphate + heptaprenyl diphosphate => diphosphate + octaprenyl diphosphate  (lipid particle)
   Genes: RER2 [YBR002C]

8513. r_0286_forward
   isopentenyl diphosphate + octaprenyl diphosphate => diphosphate + nonaprenyl diphosphate  (lipid particle)
   Genes: RER2 [YBR002C]

8514. r_0287_forward
   isopentenyl diphosphate + nonaprenyl diphosphate => diphosphate + decaprenyl diphosphate  (lipid particle)
   Genes: RER2 [YBR002C]

8515. r_0288_forward
   isopentenyl diphosphate + decaprenyl diphosphate => diphosphate + undecaprenyl diphosphate  (lipid particle)
   Genes: RER2 [YBR002C]

8516. r_0289_forward
   isopentenyl diphosphate + undecaprenyl diphosphate => diphosphate + dodecaprenyl diphosphate  (lipid particle)
   Genes: RER2 [YBR002C]

8517. r_0290_forward
   isopentenyl diphosphate + dodecaprenyl diphosphate => diphosphate + tridecaprenyl diphosphate  (lipid particle)
   Genes: RER2 [YBR002C]

8518. r_0291_forward
   isopentenyl diphosphate + tridecaprenyl diphosphate => diphosphate + tetradecaprenyl diphosphate  (lipid particle)
   Genes: RER2 [YBR002C]

8519. r_0292_forward
   isopentenyl diphosphate + tetradecaprenyl diphosphate => diphosphate + pentadecaprenyl diphosphate  (lipid particle)
   Genes: RER2 [YBR002C]

8520. r_0293_forward
   isopentenyl diphosphate + pentadecaprenyl diphosphate => diphosphate + hexadecaprenyl diphosphate  (lipid particle)
   Genes: RER2 [YBR002C]

8521. r_0294_forward
   isopentenyl diphosphate + hexadecaprenyl diphosphate => diphosphate + heptadecaprenyl diphosphate  (lipid particle)
   Genes: RER2 [YBR002C]

8522. r_0294_reverse
   diphosphate + heptadecaprenyl diphosphate => isopentenyl diphosphate + hexadecaprenyl diphosphate  (lipid particle)
   Genes: RER2 [YBR002C]

8523. r_0281_forward
   farnesyl diphosphate + isopentenyl diphosphate => diphosphate + geranylgeranyl diphosphate  (lipid particle)
   Genes: SRT1 [YMR101C]

8524. r_0282_forward
   geranylgeranyl diphosphate + isopentenyl diphosphate => diphosphate + pentaprenyl diphosphate  (lipid particle)
   Genes: SRT1 [YMR101C]

8525. r_0283_forward
   isopentenyl diphosphate + pentaprenyl diphosphate => diphosphate + hexaprenyl diphosphate  (lipid particle)
   Genes: SRT1 [YMR101C]

8526. r_0284_forward
   isopentenyl diphosphate + hexaprenyl diphosphate => diphosphate + heptaprenyl diphosphate  (lipid particle)
   Genes: SRT1 [YMR101C]

8527. r_0285_forward
   isopentenyl diphosphate + heptaprenyl diphosphate => diphosphate + octaprenyl diphosphate  (lipid particle)
   Genes: SRT1 [YMR101C]

8528. r_0286_forward
   isopentenyl diphosphate + octaprenyl diphosphate => diphosphate + nonaprenyl diphosphate  (lipid particle)
   Genes: SRT1 [YMR101C]

8529. r_0287_forward
   isopentenyl diphosphate + nonaprenyl diphosphate => diphosphate + decaprenyl diphosphate  (lipid particle)
   Genes: SRT1 [YMR101C]

8530. r_0288_forward
   isopentenyl diphosphate + decaprenyl diphosphate => diphosphate + undecaprenyl diphosphate  (lipid particle)
   Genes: SRT1 [YMR101C]

8531. r_0289_forward
   isopentenyl diphosphate + undecaprenyl diphosphate => diphosphate + dodecaprenyl diphosphate  (lipid particle)
   Genes: SRT1 [YMR101C]

8532. r_0290_forward
   isopentenyl diphosphate + dodecaprenyl diphosphate => diphosphate + tridecaprenyl diphosphate  (lipid particle)
   Genes: SRT1 [YMR101C]

8533. r_0291_forward
   isopentenyl diphosphate + tridecaprenyl diphosphate => diphosphate + tetradecaprenyl diphosphate  (lipid particle)
   Genes: SRT1 [YMR101C]

8534. r_0292_forward
   isopentenyl diphosphate + tetradecaprenyl diphosphate => diphosphate + pentadecaprenyl diphosphate  (lipid particle)
   Genes: SRT1 [YMR101C]

8535. r_0293_forward
   isopentenyl diphosphate + pentadecaprenyl diphosphate => diphosphate + hexadecaprenyl diphosphate  (lipid particle)
   Genes: SRT1 [YMR101C]

8536. r_0294_forward
   isopentenyl diphosphate + hexadecaprenyl diphosphate => diphosphate + heptadecaprenyl diphosphate  (lipid particle)
   Genes: SRT1 [YMR101C]

8537. r_0294_reverse
   diphosphate + heptadecaprenyl diphosphate => isopentenyl diphosphate + hexadecaprenyl diphosphate  (lipid particle)
   Genes: SRT1 [YMR101C]

8538. r_0295_forward
   isopentenyl diphosphate + heptadecaprenyl diphosphate => diphosphate + octadecaprenyl diphosphate  (lipid particle)
   Genes: RER2 [YBR002C]

8539. r_0295_reverse
   diphosphate + octadecaprenyl diphosphate => isopentenyl diphosphate + heptadecaprenyl diphosphate  (lipid particle)
   Genes: RER2 [YBR002C]

8540. r_0295_forward
   isopentenyl diphosphate + heptadecaprenyl diphosphate => diphosphate + octadecaprenyl diphosphate  (lipid particle)
   Genes: SRT1 [YMR101C]

8541. r_0295_reverse
   diphosphate + octadecaprenyl diphosphate => isopentenyl diphosphate + heptadecaprenyl diphosphate  (lipid particle)
   Genes: SRT1 [YMR101C]

8542. r_0296_forward
   isopentenyl diphosphate + octadecaprenyl diphosphate => diphosphate + nonadecaprenyl diphosphate  (lipid particle)
   Genes: RER2 [YBR002C]

8543. r_0297_forward
   isopentenyl diphosphate + nonadecaprenyl diphosphate => diphosphate + icosaprenyl diphosphate  (lipid particle)
   Genes: RER2 [YBR002C]

8544. r_0298_forward
   isopentenyl diphosphate + icosaprenyl diphosphate => diphosphate + henicosaprenyl diphosphate  (lipid particle)
   Genes: RER2 [YBR002C]

8545. r_0299_forward
   isopentenyl diphosphate + henicosaprenyl diphosphate => diphosphate + docosaprenyl diphosphate  (lipid particle)
   Genes: RER2 [YBR002C]

8546. r_1371_forward
   docosaprenyl diphosphate => dolichol  (lipid particle)

8547. r_0299_forward
   isopentenyl diphosphate + henicosaprenyl diphosphate => diphosphate + docosaprenyl diphosphate  (lipid particle)
   Genes: SRT1 [YMR101C]

8548. r_1370_forward
   henicosaprenyl diphosphate => 0.954545 dolichol  (lipid particle)

8549. r_0298_forward
   isopentenyl diphosphate + icosaprenyl diphosphate => diphosphate + henicosaprenyl diphosphate  (lipid particle)
   Genes: SRT1 [YMR101C]

8550. r_1369_forward
   icosaprenyl diphosphate => 0.909091 dolichol  (lipid particle)

8551. r_0297_forward
   isopentenyl diphosphate + nonadecaprenyl diphosphate => diphosphate + icosaprenyl diphosphate  (lipid particle)
   Genes: SRT1 [YMR101C]

8552. r_1368_forward
   nonadecaprenyl diphosphate => 0.863636 dolichol  (lipid particle)

8553. r_0296_forward
   isopentenyl diphosphate + octadecaprenyl diphosphate => diphosphate + nonadecaprenyl diphosphate  (lipid particle)
   Genes: SRT1 [YMR101C]

8554. r_1366_forward
   heptadecaprenyl diphosphate => 0.772727 dolichol  (lipid particle)

8555. r_1367_forward
   octadecaprenyl diphosphate => 0.818182 dolichol  (lipid particle)

8556. r_1365_forward
   hexadecaprenyl diphosphate => 0.727273 dolichol  (lipid particle)

8557. r_1364_forward
   pentadecaprenyl diphosphate => 0.681818 dolichol  (lipid particle)

8558. r_1363_forward
   tetradecaprenyl diphosphate => 0.636364 dolichol  (lipid particle)

8559. r_0490_forward
   FAD + glycerol 3-phosphate => FADH2 + dihydroxyacetone phosphate  (mitochondrion)
   Genes: GUT2 [YIL155C]

8560. r_0492_forward
   H+ + NADH + dihydroxyacetone phosphate => NAD + glycerol 3-phosphate  (mitochondrion)
   Genes: GPD2 [YOL059W]

8561. r_0551_forward
   hydrogen peroxide + TRX1 => 2 H2O + TRX1 disulphide  (mitochondrion)
   Genes: YBL064C:YCR083W

8562. r_1039_forward
   H+ + NADPH + TRX1 disulphide => NADP(+) + TRX1  (mitochondrion)
   Genes: YCR083W:YHR106W

8563. r_1039_forward
   H+ + NADPH + TRX1 disulphide => NADP(+) + TRX1  (mitochondrion)
   Genes: YCR083W:YPL091W

8564. r_0661_forward
   NADP(+) + isocitrate => 2-oxoglutarate + NADPH + CO2  (peroxisome)
   Genes: IDP3 [YNL009W]

8565. r_0668_forward
   ATP + CoA + itaconate => phosphate + ADP + itaconyl-CoA  (mitochondrion)
   Genes: YGR244C:YOR142W

8566. r_0668_reverse
   phosphate + ADP + itaconyl-CoA => ATP + CoA + itaconate  (mitochondrion)
   Genes: YGR244C:YOR142W

8567. r_0672_forward
   2 H2O + NAD + 1-pyrroline-3-hydroxy-5-carboxylic acid => H+ + NADH + erythro-4-hydroxy-L-glutamic acid  (mitochondrion)
   Genes: PUT2 [YHR037W]

8568. r_0672_reverse
   H+ + NADH + erythro-4-hydroxy-L-glutamic acid => 2 H2O + NAD + 1-pyrroline-3-hydroxy-5-carboxylic acid  (mitochondrion)
   Genes: PUT2 [YHR037W]

8569. r_1871_forward
   H+ + H2O + 1-pyrroline-3-hydroxy-5-carboxylic acid => L-4-hydroxyglutamic semialdehyde  (mitochondrion)

8570. r_0673_forward
   H2O + NAD + L-4-hydroxyglutamic semialdehyde => 2 H+ + NADH + erythro-4-hydroxy-L-glutamic acid  (mitochondrion)
   Genes: PUT2 [YHR037W]

8571. r_0673_reverse
   2 H+ + NADH + erythro-4-hydroxy-L-glutamic acid => H2O + NAD + L-4-hydroxyglutamic semialdehyde  (mitochondrion)
   Genes: PUT2 [YHR037W]

8572. r_0703_forward
   H2O + leukotriene A4 => (5S,6S)-di-HETE  (cytoplasm)
   Genes: LAP2 [YNL045W]

8573. r_0703_reverse
   (5S,6S)-di-HETE => H2O + leukotriene A4  (cytoplasm)
   Genes: LAP2 [YNL045W]

8574. r_0705_forward
   H2O + leukotriene A4 => Delta(6)-trans,Delta(8)-cis-leukotriene B4  (cytoplasm)
   Genes: LAP2 [YNL045W]

8575. r_0705_reverse
   Delta(6)-trans,Delta(8)-cis-leukotriene B4 => H2O + leukotriene A4  (cytoplasm)
   Genes: LAP2 [YNL045W]

8576. r_0707_forward
   H2O + leukotriene A4 => leukotriene B4  (cytoplasm)
   Genes: LAP2 [YNL045W]

8577. r_0707_reverse
   leukotriene B4 => H2O + leukotriene A4  (cytoplasm)
   Genes: LAP2 [YNL045W]

8578. r_0704_forward
   H2O + leukotriene A4 => (5S,6S)-di-HETE  (nucleus)
   Genes: LAP2 [YNL045W]

8579. r_0704_reverse
   (5S,6S)-di-HETE => H2O + leukotriene A4  (nucleus)
   Genes: LAP2 [YNL045W]

8580. r_0706_forward
   H2O + leukotriene A4 => Delta(6)-trans,Delta(8)-cis-leukotriene B4  (nucleus)
   Genes: LAP2 [YNL045W]

8581. r_0706_reverse
   Delta(6)-trans,Delta(8)-cis-leukotriene B4 => H2O + leukotriene A4  (nucleus)
   Genes: LAP2 [YNL045W]

8582. r_0708_forward
   H2O + leukotriene A4 => leukotriene B4  (nucleus)
   Genes: LAP2 [YNL045W]

8583. r_0708_reverse
   leukotriene B4 => H2O + leukotriene A4  (nucleus)
   Genes: LAP2 [YNL045W]

8584. r_0769_forward
   ATP + H2O + L-glutamine + deamido-NAD(+) => AMP + diphosphate + H+ + NAD + L-glutamate  (nucleus)
   Genes: QNS1 [YHR074W]

8585. r_0769_reverse
   AMP + diphosphate + H+ + NAD + L-glutamate => ATP + H2O + L-glutamine + deamido-NAD(+)  (nucleus)
   Genes: QNS1 [YHR074W]

8586. r_0950_forward
   phosphate + guanosine => alpha-D-ribose 1-phosphate + guanine  (mitochondrion)
   Genes: PNP1 [YLR209C]

8587. r_0950_reverse
   alpha-D-ribose 1-phosphate + guanine => phosphate + guanosine  (mitochondrion)
   Genes: PNP1 [YLR209C]

8588. r_2154_forward
   H+ + lauroyl-CoA + malonyl-CoA => CoA + 3-oxotetradecanoyl-CoA + CO2  (endoplasmic reticulum membrane)
   Genes: ELO1 [YJL196C]

8589. r_2161_forward
   3-oxotetradecanoyl-CoA + H+ + NADPH => (S)-3-hydroxytetradecanoyl-CoA + NADP(+)  (endoplasmic reticulum membrane)
   Genes: IFA38 [YBR159W]

8590. r_2168_forward
   (S)-3-hydroxytetradecanoyl-CoA => H2O + trans-tetradec-2-enoyl-CoA  (endoplasmic reticulum membrane)
   Genes: PHS1 [YJL097W]

8591. r_2168_reverse
   H2O + trans-tetradec-2-enoyl-CoA => (S)-3-hydroxytetradecanoyl-CoA  (endoplasmic reticulum membrane)
   Genes: PHS1 [YJL097W]

8592. r_2175_forward
   H+ + NADPH + trans-tetradec-2-enoyl-CoA => myristoyl-CoA + NADP(+)  (endoplasmic reticulum membrane)
   Genes: TSC13 [YDL015C]

8593. r_2155_forward
   H+ + malonyl-CoA + myristoyl-CoA => CoA + CO2 + 3-oxopalmitoyl-CoA  (endoplasmic reticulum membrane)
   Genes: ELO1 [YJL196C]

8594. r_2162_forward
   H+ + 3-oxopalmitoyl-CoA + NADPH => NADP(+) + (S)-3-hydroxypalmitoyl-CoA  (endoplasmic reticulum membrane)
   Genes: IFA38 [YBR159W]

8595. r_2169_forward
   (S)-3-hydroxypalmitoyl-CoA => H2O + trans-hexadec-2-enoyl-CoA  (endoplasmic reticulum membrane)
   Genes: PHS1 [YJL097W]

8596. r_2169_reverse
   H2O + trans-hexadec-2-enoyl-CoA => (S)-3-hydroxypalmitoyl-CoA  (endoplasmic reticulum membrane)
   Genes: PHS1 [YJL097W]

8597. r_2176_forward
   H+ + NADPH + trans-hexadec-2-enoyl-CoA => palmitoyl-CoA + NADP(+)  (endoplasmic reticulum membrane)
   Genes: TSC13 [YDL015C]

8598. r_2195_reverse
   myristoyl-CoA + AMP + diphosphate => CoA + ATP + myristate  (endoplasmic reticulum membrane)
   Genes: FAA4 [YMR246W]

8599. r_2195_forward
   CoA + ATP + myristate => myristoyl-CoA + AMP + diphosphate  (endoplasmic reticulum membrane)
   Genes: FAA4 [YMR246W]

8600. r_2195_reverse
   myristoyl-CoA + AMP + diphosphate => CoA + ATP + myristate  (endoplasmic reticulum membrane)
   Genes: FAA1 [YOR317W]

8601. r_2195_forward
   CoA + ATP + myristate => myristoyl-CoA + AMP + diphosphate  (endoplasmic reticulum membrane)
   Genes: FAA1 [YOR317W]

8602. r_2194_forward
   CoA + ATP + laurate => lauroyl-CoA + AMP + diphosphate  (endoplasmic reticulum membrane)
   Genes: FAA1 [YOR317W]

8603. r_2194_reverse
   lauroyl-CoA + AMP + diphosphate => CoA + ATP + laurate  (endoplasmic reticulum membrane)
   Genes: FAA1 [YOR317W]

8604. r_2200_forward
   ATP + CoA + laurate => diphosphate + AMP + lauroyl-CoA  (lipid particle)
   Genes: FAA1 [YOR317W]

8605. r_2200_reverse
   diphosphate + AMP + lauroyl-CoA => ATP + CoA + laurate  (lipid particle)
   Genes: FAA1 [YOR317W]

8606. r_2201_forward
   ATP + CoA + myristate => diphosphate + AMP + myristoyl-CoA  (lipid particle)
   Genes: FAA4 [YMR246W]

8607. r_2201_reverse
   diphosphate + AMP + myristoyl-CoA => ATP + CoA + myristate  (lipid particle)
   Genes: FAA4 [YMR246W]

8608. r_2201_forward
   ATP + CoA + myristate => diphosphate + AMP + myristoyl-CoA  (lipid particle)
   Genes: FAA1 [YOR317W]

8609. r_2201_reverse
   diphosphate + AMP + myristoyl-CoA => ATP + CoA + myristate  (lipid particle)
   Genes: FAA1 [YOR317W]

8610. r_2206_forward
   CoA + ATP + palmitoleate => AMP + diphosphate + palmitoleoyl-CoA  (peroxisome)
   Genes: FAA2 [YER015W]

8611. r_2206_reverse
   AMP + diphosphate + palmitoleoyl-CoA => CoA + ATP + palmitoleate  (peroxisome)
   Genes: FAA2 [YER015W]

8612. r_2234_forward
   H2O + palmitoleoyl-CoA => H+ + CoA + palmitoleate  (peroxisome)
   Genes: TES1 [YJR019C]

8613. r_2242_forward
   oxygen + palmitoleoyl-CoA => hydrogen peroxide + trans-2,cis-9-hexadecadienoyl-CoA  (peroxisome)
   Genes: POX1 [YGL205W]

8614. r_2260_forward
   H2O + trans-2,cis-9-hexadecadienoyl-CoA => (R)-3-hydroxy-cis-hexadec-9-enoyl-CoA  (peroxisome)
   Genes: FOX2 [YKR009C]

8615. r_2277_forward
   NAD + (R)-3-hydroxy-cis-hexadec-9-enoyl-CoA => H+ + NADH + 3-oxo-cis-hexadec-9-enoyl-CoA  (peroxisome)
   Genes: FOX2 [YKR009C]

8616. r_2289_forward
   CoA + 3-oxo-cis-hexadec-9-enoyl-CoA => acetyl-CoA + cis-tetradec-7-enoyl-CoA  (peroxisome)
   Genes: POT1 [YIL160C]

8617. r_2243_forward
   oxygen + cis-tetradec-7-enoyl-CoA => hydrogen peroxide + trans-2,cis-7-tetradecadienoyl-CoA  (peroxisome)
   Genes: POX1 [YGL205W]

8618. r_2261_forward
   H2O + trans-2,cis-7-tetradecadienoyl-CoA => (R)-3-hydroxy-cis-tetradec-7-enoyl-CoA  (peroxisome)
   Genes: FOX2 [YKR009C]

8619. r_2278_forward
   NAD + (R)-3-hydroxy-cis-tetradec-7-enoyl-CoA => H+ + NADH + 3-oxo-cis-tetradec-7-enoyl-CoA  (peroxisome)
   Genes: FOX2 [YKR009C]

8620. r_2290_forward
   CoA + 3-oxo-cis-tetradec-7-enoyl-CoA => acetyl-CoA + cis-dodec-5-enoyl-CoA  (peroxisome)
   Genes: POT1 [YIL160C]

8621. r_2244_forward
   oxygen + cis-dodec-5-enoyl-CoA => hydrogen peroxide + trans-2,cis-5-dodecadienoyl-CoA  (peroxisome)
   Genes: POX1 [YGL205W]

8622. r_2262_forward
   H2O + trans-2,cis-5-dodecadienoyl-CoA => (R)-3-hydroxy-cis-dodec-5-enoyl-CoA  (peroxisome)
   Genes: FOX2 [YKR009C]

8623. r_2279_forward
   NAD + (R)-3-hydroxy-cis-dodec-5-enoyl-CoA => H+ + NADH + 3-oxo-cis-dodec-5-enoyl-CoA  (peroxisome)
   Genes: FOX2 [YKR009C]

8624. r_2291_forward
   CoA + 3-oxo-cis-dodec-5-enoyl-CoA => acetyl-CoA + cis-dec-3-enoyl-CoA  (peroxisome)
   Genes: POT1 [YIL160C]

8625. r_2295_forward
   cis-dec-3-enoyl-CoA => trans-dec-2-enoyl-CoA  (peroxisome)
   Genes: ECI1 [YLR284C]

8626. r_2296_forward
   trans-2,cis-5-dodecadienoyl-CoA => trans-3,cis-5-dodecadienoyl-CoA  (peroxisome)
   Genes: ECI1 [YLR284C]

8627. r_2301_forward
   trans-3,cis-5-dodecadienoyl-CoA => trans-2,trans-4-dodecadienoyl-CoA  (peroxisome)
   Genes: DCI1 [YOR180C]

8628. r_2303_forward
   H+ + NADPH + trans-2,trans-4-dodecadienoyl-CoA => NADP(+) + trans-dodec-3-enoyl-CoA  (peroxisome)
   Genes: SPS19 [YNL202W]

8629. r_2297_forward
   trans-dodec-3-enoyl-CoA => trans-dodec-2-enoyl-CoA  (peroxisome)
   Genes: ECI1 [YLR284C]

8630. r_2208_forward
   CoA + ATP + oleate => AMP + diphosphate + oleoyl-CoA  (peroxisome)
   Genes: FAA2 [YER015W]

8631. r_2208_reverse
   AMP + diphosphate + oleoyl-CoA => CoA + ATP + oleate  (peroxisome)
   Genes: FAA2 [YER015W]

8632. r_2235_forward
   H2O + oleoyl-CoA => H+ + CoA + oleate  (peroxisome)
   Genes: TES1 [YJR019C]

8633. r_2245_forward
   oxygen + oleoyl-CoA => hydrogen peroxide + trans-2,cis-9-octadecadienoyl-CoA  (peroxisome)
   Genes: POX1 [YGL205W]

8634. r_2263_forward
   H2O + trans-2,cis-9-octadecadienoyl-CoA => (R)-3-hydroxy-cis-octadec-9-enoyl-CoA  (peroxisome)
   Genes: FOX2 [YKR009C]

8635. r_2280_forward
   NAD + (R)-3-hydroxy-cis-octadec-9-enoyl-CoA => H+ + NADH + 3-oxo-cis-octadec-9-enoyl-CoA  (peroxisome)
   Genes: FOX2 [YKR009C]

8636. r_2292_forward
   CoA + 3-oxo-cis-octadec-9-enoyl-CoA => acetyl-CoA + cis-hexadec-7-enoyl-CoA  (peroxisome)
   Genes: POT1 [YIL160C]

8637. r_2246_forward
   oxygen + cis-hexadec-7-enoyl-CoA => hydrogen peroxide + trans-2,cis-7-hexadecadienoyl-CoA  (peroxisome)
   Genes: POX1 [YGL205W]

8638. r_2264_forward
   H2O + trans-2,cis-7-hexadecadienoyl-CoA => (R)-3-hydroxy-cis-hexadec-7-enoyl-CoA  (peroxisome)
   Genes: FOX2 [YKR009C]

8639. r_2281_forward
   NAD + (R)-3-hydroxy-cis-hexadec-7-enoyl-CoA => H+ + NADH + 3-oxo-cis-hexadec-7-enoyl-CoA  (peroxisome)
   Genes: FOX2 [YKR009C]

8640. r_2293_forward
   CoA + 3-oxo-cis-hexadec-7-enoyl-CoA => acetyl-CoA + cis-tetradec-5-enoyl-CoA  (peroxisome)
   Genes: POT1 [YIL160C]

8641. r_2247_forward
   oxygen + cis-tetradec-5-enoyl-CoA => hydrogen peroxide + trans-2,cis-5-tetradecadienoyl-CoA  (peroxisome)
   Genes: POX1 [YGL205W]

8642. r_2265_forward
   H2O + trans-2,cis-5-tetradecadienoyl-CoA => (R)-3-hydroxy-cis-tetradec-5-enoyl-CoA  (peroxisome)
   Genes: FOX2 [YKR009C]

8643. r_2282_forward
   NAD + (R)-3-hydroxy-cis-tetradec-5-enoyl-CoA => H+ + NADH + 3-oxo-cis-tetradec-5-enoyl-CoA  (peroxisome)
   Genes: FOX2 [YKR009C]

8644. r_2294_forward
   CoA + 3-oxo-cis-tetradec-5-enoyl-CoA => acetyl-CoA + cis-dodec-3-enoyl-CoA  (peroxisome)
   Genes: POT1 [YIL160C]

8645. r_2298_forward
   cis-dodec-3-enoyl-CoA => trans-dodec-2-enoyl-CoA  (peroxisome)
   Genes: ECI1 [YLR284C]

8646. r_2299_forward
   trans-2,cis-5-tetradecadienoyl-CoA => trans-3,cis-5-tetradecadienoyl-CoA  (peroxisome)
   Genes: ECI1 [YLR284C]

8647. r_2302_forward
   trans-3,cis-5-tetradecadienoyl-CoA => trans-2,trans-4-tetradecadienoyl-CoA  (peroxisome)
   Genes: DCI1 [YOR180C]

8648. r_2304_forward
   H+ + NADPH + trans-2,trans-4-tetradecadienoyl-CoA => NADP(+) + trans-tetradec-3-enoyl-CoA  (peroxisome)
   Genes: SPS19 [YNL202W]

8649. r_2300_forward
   trans-tetradec-3-enoyl-CoA => trans-tetradec-2-enoyl-CoA  (peroxisome)
   Genes: ECI1 [YLR284C]

8650. r_2209_forward
   ATP + arachidate + CoA => AMP + diphosphate + icosanoyl-CoA  (cell envelope)
   Genes: FAA3 [YIL009W]

8651. r_2209_reverse
   AMP + diphosphate + icosanoyl-CoA => ATP + arachidate + CoA  (cell envelope)
   Genes: FAA3 [YIL009W]

8652. r_2210_forward
   ATP + CoA + behenate => AMP + diphosphate + docosanoyl-CoA  (cell envelope)
   Genes: FAA3 [YIL009W]

8653. r_2210_reverse
   AMP + diphosphate + docosanoyl-CoA => ATP + CoA + behenate  (cell envelope)
   Genes: FAA3 [YIL009W]

8654. r_2211_forward
   ATP + CoA + lignoceric acid => AMP + diphosphate + tetracosanoyl-CoA  (cell envelope)
   Genes: FAA3 [YIL009W]

8655. r_2211_reverse
   AMP + diphosphate + tetracosanoyl-CoA => ATP + CoA + lignoceric acid  (cell envelope)
   Genes: FAA3 [YIL009W]

8656. r_2212_forward
   ATP + CoA + cerotic acid => AMP + diphosphate + hexacosanoyl-CoA  (cell envelope)
   Genes: FAA3 [YIL009W]

8657. r_2212_reverse
   AMP + diphosphate + hexacosanoyl-CoA => ATP + CoA + cerotic acid  (cell envelope)
   Genes: FAA3 [YIL009W]

8658. r_2216_forward
   ATP + CoA + behenate => diphosphate + AMP + docosanoyl-CoA  (lipid particle)
   Genes: FAT1 [YBR041W]

8659. r_2216_reverse
   diphosphate + AMP + docosanoyl-CoA => ATP + CoA + behenate  (lipid particle)
   Genes: FAT1 [YBR041W]

8660. r_2217_forward
   ATP + CoA + lignoceric acid => diphosphate + AMP + tetracosanoyl-CoA  (lipid particle)
   Genes: FAT1 [YBR041W]

8661. r_2217_reverse
   diphosphate + AMP + tetracosanoyl-CoA => ATP + CoA + lignoceric acid  (lipid particle)
   Genes: FAT1 [YBR041W]

8662. r_2218_forward
   ATP + CoA + cerotic acid => diphosphate + AMP + hexacosanoyl-CoA  (lipid particle)
   Genes: FAT1 [YBR041W]

8663. r_2218_reverse
   diphosphate + AMP + hexacosanoyl-CoA => ATP + CoA + cerotic acid  (lipid particle)
   Genes: FAT1 [YBR041W]

8664. r_2352_forward
   H2O + phosphatidate (1-16:0, 2-16:1) => diglyceride (1-16:0, 2-16:1) + phosphate  (vacuolar membrane)
   Genes: DPP1 [YDR284C]

8665. r_2353_forward
   H2O + phosphatidate (1-16:0, 2-18:1) => phosphate + diglyceride (1-16:0, 2-18:1)  (vacuolar membrane)
   Genes: DPP1 [YDR284C]

8666. r_2354_forward
   H2O + phosphatidate (1-16:1, 2-16:1) => phosphate + diglyceride (1-16:1, 2-16:1)  (vacuolar membrane)
   Genes: DPP1 [YDR284C]

8667. r_2355_forward
   H2O + phosphatidate (1-16:1, 2-18:1) => phosphate + diglyceride (1-16:1, 2-18:1)  (vacuolar membrane)
   Genes: DPP1 [YDR284C]

8668. r_2356_forward
   H2O + phosphatidate (1-18:0, 2-16:1) => phosphate + diglyceride (1-18:0, 2-16:1)  (vacuolar membrane)
   Genes: DPP1 [YDR284C]

8669. r_2357_forward
   H2O + phosphatidate (1-18:0, 2-18:1) => phosphate + diglyceride (1-18:0, 2-18:1)  (vacuolar membrane)
   Genes: DPP1 [YDR284C]

8670. r_2358_forward
   H2O + phosphatidate (1-18:1, 2-16:1) => phosphate + diglyceride (1-18:1, 2-16:1)  (vacuolar membrane)
   Genes: DPP1 [YDR284C]

8671. r_2359_forward
   H2O + phosphatidate (1-18:1, 2-18:1) => phosphate + diglyceride (1-18:1, 2-18:1)  (vacuolar membrane)
   Genes: DPP1 [YDR284C]

8672. r_2360_forward
   H2O + phosphatidate (1-16:0, 2-16:1) => diglyceride (1-16:0, 2-16:1) + phosphate  (Golgi membrane)
   Genes: LPP1 [YDR503C]

8673. r_2361_forward
   H2O + phosphatidate (1-16:0, 2-18:1) => phosphate + diglyceride (1-16:0, 2-18:1)  (Golgi membrane)
   Genes: LPP1 [YDR503C]

8674. r_2362_forward
   H2O + phosphatidate (1-16:1, 2-16:1) => phosphate + diglyceride (1-16:1, 2-16:1)  (Golgi membrane)
   Genes: LPP1 [YDR503C]

8675. r_2363_forward
   H2O + phosphatidate (1-16:1, 2-18:1) => phosphate + diglyceride (1-16:1, 2-18:1)  (Golgi membrane)
   Genes: LPP1 [YDR503C]

8676. r_2364_forward
   H2O + phosphatidate (1-18:0, 2-16:1) => phosphate + diglyceride (1-18:0, 2-16:1)  (Golgi membrane)
   Genes: LPP1 [YDR503C]

8677. r_2365_forward
   H2O + phosphatidate (1-18:0, 2-18:1) => phosphate + diglyceride (1-18:0, 2-18:1)  (Golgi membrane)
   Genes: LPP1 [YDR503C]

8678. r_2366_forward
   H2O + phosphatidate (1-18:1, 2-16:1) => phosphate + diglyceride (1-18:1, 2-16:1)  (Golgi membrane)
   Genes: LPP1 [YDR503C]

8679. r_2367_forward
   H2O + phosphatidate (1-18:1, 2-18:1) => phosphate + diglyceride (1-18:1, 2-18:1)  (Golgi membrane)
   Genes: LPP1 [YDR503C]

8680. r_2440_forward
   CTP + H+ + phosphatidate (1-16:0, 2-16:1) => CDP-diacylglycerol (1-16:0, 2-16:1) + diphosphate  (mitochondrial membrane)
   Genes: CDS1 [YBR029C]

8681. r_2440_reverse
   CDP-diacylglycerol (1-16:0, 2-16:1) + diphosphate => CTP + H+ + phosphatidate (1-16:0, 2-16:1)  (mitochondrial membrane)
   Genes: CDS1 [YBR029C]

8682. r_2441_forward
   CTP + H+ + phosphatidate (1-16:1, 2-16:1) => diphosphate + CDP-diacylglycerol (1-16:1, 2-16:1)  (mitochondrial membrane)
   Genes: CDS1 [YBR029C]

8683. r_2441_reverse
   diphosphate + CDP-diacylglycerol (1-16:1, 2-16:1) => CTP + H+ + phosphatidate (1-16:1, 2-16:1)  (mitochondrial membrane)
   Genes: CDS1 [YBR029C]

8684. r_2442_forward
   CTP + H+ + phosphatidate (1-18:0, 2-16:1) => diphosphate + CDP-diacylglycerol (1-18:0, 2-16:1)  (mitochondrial membrane)
   Genes: CDS1 [YBR029C]

8685. r_2442_reverse
   diphosphate + CDP-diacylglycerol (1-18:0, 2-16:1) => CTP + H+ + phosphatidate (1-18:0, 2-16:1)  (mitochondrial membrane)
   Genes: CDS1 [YBR029C]

8686. r_2443_forward
   CTP + H+ + phosphatidate (1-18:1, 2-16:1) => diphosphate + CDP-diacylglycerol (1-18:1, 2-16:1)  (mitochondrial membrane)
   Genes: CDS1 [YBR029C]

8687. r_2443_reverse
   diphosphate + CDP-diacylglycerol (1-18:1, 2-16:1) => CTP + H+ + phosphatidate (1-18:1, 2-16:1)  (mitochondrial membrane)
   Genes: CDS1 [YBR029C]

8688. r_2444_forward
   CTP + H+ + phosphatidate (1-16:0, 2-18:1) => diphosphate + CDP-diacylglycerol (1-16:0, 2-18:1)  (mitochondrial membrane)
   Genes: CDS1 [YBR029C]

8689. r_2444_reverse
   diphosphate + CDP-diacylglycerol (1-16:0, 2-18:1) => CTP + H+ + phosphatidate (1-16:0, 2-18:1)  (mitochondrial membrane)
   Genes: CDS1 [YBR029C]

8690. r_2445_forward
   CTP + H+ + phosphatidate (1-16:1, 2-18:1) => diphosphate + CDP-diacylglycerol (1-16:1, 2-18:1)  (mitochondrial membrane)
   Genes: CDS1 [YBR029C]

8691. r_2445_reverse
   diphosphate + CDP-diacylglycerol (1-16:1, 2-18:1) => CTP + H+ + phosphatidate (1-16:1, 2-18:1)  (mitochondrial membrane)
   Genes: CDS1 [YBR029C]

8692. r_2541_forward
   CDP-diacylglycerol (1-16:1, 2-18:1) + glycerol 3-phosphate => H+ + CMP + 3-(3-sn-phosphatidyl)-sn-glycerol 1-phosphate (1-16:1, 2-18:1)  (mitochondrial membrane)
   Genes: PGS1 [YCL004W]

8693. r_2547_forward
   3-(3-sn-phosphatidyl)-sn-glycerol 1-phosphate (1-16:1, 2-18:1) + H2O => phosphate + phosphatidylglycerol (1-16:1, 2-18:1)  (mitochondrial membrane)
   Genes: GEP4 [YHR100C]

8694. r_2553_forward
   CDP-diacylglycerol (1-16:0, 2-16:1) + phosphatidylglycerol (1-16:1, 2-18:1) => H+ + CMP + cardiolipin (1-16:0, 2-16:1, 3-16:1, 4-18:1)  (mitochondrial membrane)
   Genes: CRD1 [YDL142C]

8695. r_2589_forward
   H2O + cardiolipin (1-16:0, 2-16:1, 3-16:1, 4-18:1) => H+ + palmitate + monolysocardiolipin (2-16:1, 3-16:1, 4-18:1)  (mitochondrial membrane)
   Genes: CLD1 [YGR110W]

8696. r_2660_forward
   monolysocardiolipin (2-16:1, 3-16:1, 4-18:1) + phosphatidylcholine (1-16:0, 2-16:1) => cardiolipin (1-16:1, 2-16:1, 3-16:1, 4-18:1) + 1-acylglycerophosphocholine (16:0)  (mitochondrial membrane)
   Genes: TAZ1 [YPR140W]

8697. r_2660_reverse
   cardiolipin (1-16:1, 2-16:1, 3-16:1, 4-18:1) + 1-acylglycerophosphocholine (16:0) => monolysocardiolipin (2-16:1, 3-16:1, 4-18:1) + phosphatidylcholine (1-16:0, 2-16:1)  (mitochondrial membrane)
   Genes: TAZ1 [YPR140W]

8698. r_2661_forward
   monolysocardiolipin (2-16:1, 3-16:1, 4-18:1) + phosphatidylcholine (1-16:1, 2-16:1) => cardiolipin (1-16:1, 2-16:1, 3-16:1, 4-18:1) + 1-acylglycerophosphocholine (16:1)  (mitochondrial membrane)
   Genes: TAZ1 [YPR140W]

8699. r_2661_reverse
   cardiolipin (1-16:1, 2-16:1, 3-16:1, 4-18:1) + 1-acylglycerophosphocholine (16:1) => monolysocardiolipin (2-16:1, 3-16:1, 4-18:1) + phosphatidylcholine (1-16:1, 2-16:1)  (mitochondrial membrane)
   Genes: TAZ1 [YPR140W]

8700. r_2662_forward
   monolysocardiolipin (2-16:1, 3-16:1, 4-18:1) + phosphatidylcholine (1-18:0, 2-16:1) => cardiolipin (1-16:1, 2-16:1, 3-16:1, 4-18:1) + 1-acylglycerophosphocholine (18:0)  (mitochondrial membrane)
   Genes: TAZ1 [YPR140W]

8701. r_2662_reverse
   cardiolipin (1-16:1, 2-16:1, 3-16:1, 4-18:1) + 1-acylglycerophosphocholine (18:0) => monolysocardiolipin (2-16:1, 3-16:1, 4-18:1) + phosphatidylcholine (1-18:0, 2-16:1)  (mitochondrial membrane)
   Genes: TAZ1 [YPR140W]

8702. r_2663_forward
   monolysocardiolipin (2-16:1, 3-16:1, 4-18:1) + phosphatidylcholine (1-18:1, 2-16:1) => cardiolipin (1-16:1, 2-16:1, 3-16:1, 4-18:1) + 1-acylglycerophosphocholine (18:1)  (mitochondrial membrane)
   Genes: TAZ1 [YPR140W]

8703. r_2663_reverse
   cardiolipin (1-16:1, 2-16:1, 3-16:1, 4-18:1) + 1-acylglycerophosphocholine (18:1) => monolysocardiolipin (2-16:1, 3-16:1, 4-18:1) + phosphatidylcholine (1-18:1, 2-16:1)  (mitochondrial membrane)
   Genes: TAZ1 [YPR140W]

8704. r_2664_forward
   monolysocardiolipin (2-16:1, 3-16:1, 4-18:1) + phosphatidylcholine (1-16:0, 2-18:1) => cardiolipin (1-18:1, 2-16:1, 3-16:1, 4-18:1) + 1-acylglycerophosphocholine (16:0)  (mitochondrial membrane)
   Genes: TAZ1 [YPR140W]

8705. r_2664_reverse
   cardiolipin (1-18:1, 2-16:1, 3-16:1, 4-18:1) + 1-acylglycerophosphocholine (16:0) => monolysocardiolipin (2-16:1, 3-16:1, 4-18:1) + phosphatidylcholine (1-16:0, 2-18:1)  (mitochondrial membrane)
   Genes: TAZ1 [YPR140W]

8706. r_2665_forward
   monolysocardiolipin (2-16:1, 3-16:1, 4-18:1) + phosphatidylcholine (1-16:1, 2-18:1) => cardiolipin (1-18:1, 2-16:1, 3-16:1, 4-18:1) + 1-acylglycerophosphocholine (16:1)  (mitochondrial membrane)
   Genes: TAZ1 [YPR140W]

8707. r_2665_reverse
   cardiolipin (1-18:1, 2-16:1, 3-16:1, 4-18:1) + 1-acylglycerophosphocholine (16:1) => monolysocardiolipin (2-16:1, 3-16:1, 4-18:1) + phosphatidylcholine (1-16:1, 2-18:1)  (mitochondrial membrane)
   Genes: TAZ1 [YPR140W]

8708. r_2666_forward
   monolysocardiolipin (2-16:1, 3-16:1, 4-18:1) + phosphatidylcholine (1-18:0, 2-18:1) => cardiolipin (1-18:1, 2-16:1, 3-16:1, 4-18:1) + 1-acylglycerophosphocholine (18:0)  (mitochondrial membrane)
   Genes: TAZ1 [YPR140W]

8709. r_2666_reverse
   cardiolipin (1-18:1, 2-16:1, 3-16:1, 4-18:1) + 1-acylglycerophosphocholine (18:0) => monolysocardiolipin (2-16:1, 3-16:1, 4-18:1) + phosphatidylcholine (1-18:0, 2-18:1)  (mitochondrial membrane)
   Genes: TAZ1 [YPR140W]

8710. r_2667_forward
   monolysocardiolipin (2-16:1, 3-16:1, 4-18:1) + phosphatidylcholine (1-18:1, 2-18:1) => cardiolipin (1-18:1, 2-16:1, 3-16:1, 4-18:1) + 1-acylglycerophosphocholine (18:1)  (mitochondrial membrane)
   Genes: TAZ1 [YPR140W]

8711. r_2667_reverse
   cardiolipin (1-18:1, 2-16:1, 3-16:1, 4-18:1) + 1-acylglycerophosphocholine (18:1) => monolysocardiolipin (2-16:1, 3-16:1, 4-18:1) + phosphatidylcholine (1-18:1, 2-18:1)  (mitochondrial membrane)
   Genes: TAZ1 [YPR140W]

8712. r_2627_forward
   monolysocardiolipin (2-16:1, 3-16:0, 4-16:1) + phosphatidylcholine (1-18:1, 2-18:1) => cardiolipin (1-18:1, 2-16:1, 3-16:0, 4-16:1) + 1-acylglycerophosphocholine (18:1)  (mitochondrial membrane)
   Genes: TAZ1 [YPR140W]

8713. r_2611_forward
   H2O + cardiolipin (1-18:1, 2-16:1, 3-16:0, 4-16:1) => H+ + palmitate + monolysocardiolipin (1-18:1, 2-16:1, 4-16:1)  (mitochondrial membrane)
   Genes: CLD1 [YGR110W]

8714. r_2764_forward
   monolysocardiolipin (1-18:1, 2-16:1, 4-16:1) + phosphatidylcholine (1-16:0, 2-16:1) => cardiolipin (1-18:1, 2-16:1, 3-16:1, 4-16:1) + 1-acylglycerophosphocholine (16:0)  (mitochondrial membrane)
   Genes: TAZ1 [YPR140W]

8715. r_2632_reverse
   cardiolipin (1-18:1, 2-16:1, 3-16:1, 4-16:1) + 1-acylglycerophosphocholine (16:0) => monolysocardiolipin (2-16:1, 3-16:1, 4-16:1) + phosphatidylcholine (1-16:0, 2-18:1)  (mitochondrial membrane)
   Genes: TAZ1 [YPR140W]

8716. r_2628_forward
   monolysocardiolipin (2-16:1, 3-16:1, 4-16:1) + phosphatidylcholine (1-16:0, 2-16:1) => cardiolipin (1-16:1, 2-16:1, 3-16:1, 4-16:1) + 1-acylglycerophosphocholine (16:0)  (mitochondrial membrane)
   Genes: TAZ1 [YPR140W]

8717. r_2628_reverse
   cardiolipin (1-16:1, 2-16:1, 3-16:1, 4-16:1) + 1-acylglycerophosphocholine (16:0) => monolysocardiolipin (2-16:1, 3-16:1, 4-16:1) + phosphatidylcholine (1-16:0, 2-16:1)  (mitochondrial membrane)
   Genes: TAZ1 [YPR140W]

8718. r_2629_forward
   monolysocardiolipin (2-16:1, 3-16:1, 4-16:1) + phosphatidylcholine (1-16:1, 2-16:1) => cardiolipin (1-16:1, 2-16:1, 3-16:1, 4-16:1) + 1-acylglycerophosphocholine (16:1)  (mitochondrial membrane)
   Genes: TAZ1 [YPR140W]

8719. r_2629_reverse
   cardiolipin (1-16:1, 2-16:1, 3-16:1, 4-16:1) + 1-acylglycerophosphocholine (16:1) => monolysocardiolipin (2-16:1, 3-16:1, 4-16:1) + phosphatidylcholine (1-16:1, 2-16:1)  (mitochondrial membrane)
   Genes: TAZ1 [YPR140W]

8720. r_2630_forward
   monolysocardiolipin (2-16:1, 3-16:1, 4-16:1) + phosphatidylcholine (1-18:0, 2-16:1) => cardiolipin (1-16:1, 2-16:1, 3-16:1, 4-16:1) + 1-acylglycerophosphocholine (18:0)  (mitochondrial membrane)
   Genes: TAZ1 [YPR140W]

8721. r_2630_reverse
   cardiolipin (1-16:1, 2-16:1, 3-16:1, 4-16:1) + 1-acylglycerophosphocholine (18:0) => monolysocardiolipin (2-16:1, 3-16:1, 4-16:1) + phosphatidylcholine (1-18:0, 2-16:1)  (mitochondrial membrane)
   Genes: TAZ1 [YPR140W]

8722. r_2631_forward
   monolysocardiolipin (2-16:1, 3-16:1, 4-16:1) + phosphatidylcholine (1-18:1, 2-16:1) => cardiolipin (1-16:1, 2-16:1, 3-16:1, 4-16:1) + 1-acylglycerophosphocholine (18:1)  (mitochondrial membrane)
   Genes: TAZ1 [YPR140W]

8723. r_2631_reverse
   cardiolipin (1-16:1, 2-16:1, 3-16:1, 4-16:1) + 1-acylglycerophosphocholine (18:1) => monolysocardiolipin (2-16:1, 3-16:1, 4-16:1) + phosphatidylcholine (1-18:1, 2-16:1)  (mitochondrial membrane)
   Genes: TAZ1 [YPR140W]

8724. r_2632_forward
   monolysocardiolipin (2-16:1, 3-16:1, 4-16:1) + phosphatidylcholine (1-16:0, 2-18:1) => cardiolipin (1-18:1, 2-16:1, 3-16:1, 4-16:1) + 1-acylglycerophosphocholine (16:0)  (mitochondrial membrane)
   Genes: TAZ1 [YPR140W]

8725. r_2633_reverse
   cardiolipin (1-18:1, 2-16:1, 3-16:1, 4-16:1) + 1-acylglycerophosphocholine (16:1) => monolysocardiolipin (2-16:1, 3-16:1, 4-16:1) + phosphatidylcholine (1-16:1, 2-18:1)  (mitochondrial membrane)
   Genes: TAZ1 [YPR140W]

8726. r_2633_forward
   monolysocardiolipin (2-16:1, 3-16:1, 4-16:1) + phosphatidylcholine (1-16:1, 2-18:1) => cardiolipin (1-18:1, 2-16:1, 3-16:1, 4-16:1) + 1-acylglycerophosphocholine (16:1)  (mitochondrial membrane)
   Genes: TAZ1 [YPR140W]

8727. r_2634_reverse
   cardiolipin (1-18:1, 2-16:1, 3-16:1, 4-16:1) + 1-acylglycerophosphocholine (18:0) => monolysocardiolipin (2-16:1, 3-16:1, 4-16:1) + phosphatidylcholine (1-18:0, 2-18:1)  (mitochondrial membrane)
   Genes: TAZ1 [YPR140W]

8728. r_2634_forward
   monolysocardiolipin (2-16:1, 3-16:1, 4-16:1) + phosphatidylcholine (1-18:0, 2-18:1) => cardiolipin (1-18:1, 2-16:1, 3-16:1, 4-16:1) + 1-acylglycerophosphocholine (18:0)  (mitochondrial membrane)
   Genes: TAZ1 [YPR140W]

8729. r_2635_reverse
   cardiolipin (1-18:1, 2-16:1, 3-16:1, 4-16:1) + 1-acylglycerophosphocholine (18:1) => monolysocardiolipin (2-16:1, 3-16:1, 4-16:1) + phosphatidylcholine (1-18:1, 2-18:1)  (mitochondrial membrane)
   Genes: TAZ1 [YPR140W]

8730. r_2635_forward
   monolysocardiolipin (2-16:1, 3-16:1, 4-16:1) + phosphatidylcholine (1-18:1, 2-18:1) => cardiolipin (1-18:1, 2-16:1, 3-16:1, 4-16:1) + 1-acylglycerophosphocholine (18:1)  (mitochondrial membrane)
   Genes: TAZ1 [YPR140W]

8731. r_2764_reverse
   cardiolipin (1-18:1, 2-16:1, 3-16:1, 4-16:1) + 1-acylglycerophosphocholine (16:0) => monolysocardiolipin (1-18:1, 2-16:1, 4-16:1) + phosphatidylcholine (1-16:0, 2-16:1)  (mitochondrial membrane)
   Genes: TAZ1 [YPR140W]